Reactions with no subsystem in Dialister micraerophilus DSM 19965
Subsystem of EMBL GEMs Dialister micraerophilus DSM 19965, a genome-scale metabolic model of Dialister micraerophilus DSM 19965. It holds 10 reactions and 7 genes.

1. Alcohol dehydrogenase (ethanol, NADP), EC 1.1.1.71
   Acetaldehyde + H+ + NADPH → Ethanol + NADP+  (cytosol)
   Genes: WP_035062700.1

2. LL-diaminopimelate aminotransferase, EC 2.6.1.83
   LL-2,6-Diaminoheptanedioate + 2-Oxoglutarate → L-Glutamate + H+ + H2O + 2,3,4,5-Tetrahydrodipicolinate  (cytosol)
   Genes: WP_007556467.1

3. Biomass reaction
   0.000215957 10-Formyltetrahydrofolate + 0.497466 L-Alanine + 0.000215957 S-Adenosyl-L-methionine + 0.286451 L-Arginine + 0.233442 L-Asparagine + 0.233442 L-Aspartate + 52.4155 ATP + 0.00504062 Calcium + 0.00504062 Chloride + 0.000557809 CoA + 9.68419e-05 Co2+ + 0.129292 CTP + 0.000686609 Cu2+ + 0.0886878 L-Cysteine + 0.0253397 DATP + 0.0261638 DCTP + 0.0261638 DGTP + 0.0253397 DTTP + 0.000215957 FAD + 0.00650293 Fe2+ + 0.00756142 Fe3+ + 0.254849 L-Glutamine + 0.254849 L-Glutamate + 0.59329 Glycine + 0.208303 GTP + 47.0666 H2O + 0.0917461 L-Histidine + 0.281354 L-Isoleucine + 0.189029 Potassium + 0.436303 L-Leucine + 0.332324 L-Lysine + 0.148832 L-Methionine + 0.00840103 Magnesium + 0.000215957 5,10-Methylenetetrahydrofolate + 0.000669178 Mn2+ + 9.68419e-05 Menaquinol 8 + 0.00177318 NAD+ + 0.000432883 NADP+ + 0.179414 L-Phenylalanine + 0.214074 L-Proline + 0.000215957 Pyridoxal 5'-phosphate + 0.000215957 Riboflavin + 0.208977 L-Serine + 0.004201 Sulfate + 0.000215957 5,6,7,8-Tetrahydrofolate + 0.000215957 Thiamine diphosphate + 0.245675 L-Threonine + 0.0550478 L-Tryptophan + 0.133541 L-Tyrosine + 0.0968419 Undecaprenyl-diphospho-N-acetylmuramoyl-(N-acetylglucosamine)-L-ala-D-glu-meso-2,6-diaminopimeloyl-D-ala-D-ala + 0.139553 UTP + 0.409798 L-Valine + 0.000330231 Zinc → 52.2462 ADP + 52.2462 H+ + 52.242 Phosphate + 0.749462 Diphosphate  (cytosol)

4. Glutathione peroxidase
   Oxidized glutathione + 2 H2O ⇌ 2 Reduced glutathione + Hydrogen peroxide  (extracellular space)
   Genes: P6922_RS01750 [WP_007555767_1]

5. 2-hydroxyhepta-2,4-diene-1,7-dioate isomerase
   2-Hydroxyhepta-2-4-dienedioate ⇌ 2-Oxohept-3-ene-1,7-dioate  (cytosol)

6. IMP cyclohydrolase, EC 3.5.4.10
   5-Formamido-1-(5-phospho-D-ribosyl)imidazole-4-carboxamide → H2O + IMP  (cytosol)
   Genes: WP_007555715.1

7. 3-ketoacyl-CoA thiolase, EC 2.3.1.9
   3-Oxohexadecanoyl-CoA + CoA → Acetyl-CoA + Tetradecanoyl-CoA (n-C14:0CoA)  (cytosol)

8. Pyruvate synthase
   CoA + Pyruvate + Ferredoxin (oxidized form 4:2) ⇌ Acetyl-CoA + CO2 + H+ + Ferredoxin (reduced form 4:2)  (cytosol)
   Genes: WP_007556248.1

9. Nicotinate phosphoribosyltransferase
   Nicotinate D-ribonucleotide + Diphosphate ⇌ H+ + Nicotinate + 5-Phospho-alpha-D-ribose 1-diphosphate  (cytosol)
   Genes: P6922_RS03940 [WP_007556115_1]

10. Phosphoglycerate kinase
   3-Phospho-D-glyceroyl phosphate + ADP ⇌ 3-Phospho-D-glycerate + ATP  (cytosol)
   Genes: P6922_RS02140 [WP_007554221_1]